Cardiolipin Biosynthesis CL(12:0/i-15:0/17:0/22:0) (SMP0620835)

Organism: Rattus norvegicus
Category: Metabolite Pathway / Metabolic
Propagated by homology from SMP0193908

Summary
Cardiolipin (CL) is an important component of the inner mitochondrial membrane where it constitutes about 20% of the total lipid composition. It is essential for the optimal function of numerous enzymes that are involved in mitochondrial energy metabolism (Wikipedia). Cardiolipin biosynthesis occurs mainly in the mitochondria, but there also exists an alternative synthesis route for CDP-diacylglycerol that takes place in the endoplasmic reticulum. This second route may supplement this pathway. All membrane-localized enzymes are coloured dark green in the image. First, dihydroxyacetone phosphate (or glycerone phosphate) from glycolysis is used by the cytosolic enzyme glycerol-3-phosphate dehydrogenase [NAD(+)] to synthesize sn-glycerol 3-phosphate. Second, the mitochondrial outer membrane enzyme glycerol-3-phosphate acyltransferase esterifies an acyl-group to the sn-1 position of sn-glycerol 3-phosphate to form 1-acyl-sn-glycerol 3-phosphate (lysophosphatidic acid or LPA). Third, the enzyme 1-acyl-sn-glycerol-3-phosphate acyltransferase converts LPA into phosphatidic acid (PA or 1,2-diacyl-sn-glycerol 3-phosphate) by esterifying an acyl-group to the sn-2 position of the glycerol backbone. PA is then transferred to the inner mitochondrial membrane to continue cardiolipin synthesis. Fourth, magnesium-dependent phosphatidate cytidylyltransferase catalyzes the conversion of PA into CDP-diacylglycerol. Fifth, CDP-diacylglycerol--glycerol-3-phosphate 3-phosphatidyltransferase synthesizes phosphatidylglycerophosphate (PGP). Sixth, phosphatidylglycerophosphatase and protein-tyrosine phosphatase dephosphorylates PGP to form phosphatidylglycerol (PG). Last, cardiolipin synthase catalyzes the synthesis of cardiolipin by transferring a phosphatidyl group from a second CDP-diacylglycerol to PG. It requires a divalent metal cation cofactor.

References
PMID 15057822, PMID 22673903, PMID 15489334, PMID 15632090